Amino Acid Metabolism in an organism or community that the file does not name
Subsystem of CS_bin_14_pep (JianfengLiu1/Biohydrogen_GEMs_iMeta), a genome-scale metabolic model of an organism or community that the file does not name. It holds 8 reactions and 2 genes.
The model file names no subsystems; reactions are grouped by the subsystem or pathway that their identifiers have in BiGG, VMH, KEGG or MetaCyc, so a group may be only a fragment of its pathway.

1. Carbamoyl-phosphate synthase (glutamine-hydrolysing)
   2 ATP + L-Glutamine + H2O + Bicarbonate -> 2 ADP + Carbamoyl phosphate + L-Glutamate + 2 H+ + Phosphate  (cytosol)
   Genes: CS_bin_14_GM001608

2. Ornithine carbamoyltransferase
   Carbamoyl phosphate + Ornithine <-> L-Citrulline + 2 H+ + Phosphate  (cytosol)

3. Ornithine transacetylase, EC 2.3.1.35
   N2-Acetyl-L-ornithine + L-Glutamate <-> N-Acetyl-L-glutamate + Ornithine  (cytosol)
   Rhea http://identifiers.org/rhea/15349,http://identifiers.org/rhea/15350,http://identifiers.org/rhea/15351,http://identifiers.org/rhea/15352

4. 5-methyltetrahydropteroyltriglutamate methyltransferase
   S-Adenosyl-L-homocysteine + H+ + 5 Methyltetrahydropteroyltri L glutamate C25H36N8O12 <-> S-Adenosyl-L-methionine + Tetrahydropteroyltri L glutamate C24H34N8O12  (cytosol)

5. Pyridoxal-5-phosphate synthase
   Glyceraldehyde 3-phosphate + L-Glutamine + Alpha-D-Ribose 5-phosphate -> L-Glutamate + 3 H2O + H+ + Phosphate + Pyridoxal 5'-phosphate  (cytosol)
   Genes: CS_bin_14_GM001553
   MetaNetX MNXR103011

6. Pyridoxal-5-phosphate synthase
   Glyceraldehyde 3-phosphate + L-Glutamine + D-Ribulose 5-phosphate -> L-Glutamate + 3 H2O + H+ + Phosphate + Pyridoxal 5'-phosphate  (cytosol)
   Genes: CS_bin_14_GM001553

7. Threonine synthase
   H2O + O-Phospho-L-homoserine -> Phosphate + L-Threonine  (cytosol)

8. Pyrroline-5-carboxylate reductas (NAD)
   1-Pyrroline-5-carboxylate + H+ + Nicotinamide adenine dinucleotide - reduced -> Nicotinamide adenine dinucleotide + L-Proline  (cytosol)